One subsystem of Model Exported from COBRA Toolbox (emilpaulitz/PCM), a genome-scale metabolic model of an organism or community that the file does not name: 4 reactions and 6 genes.

reaction | equation | compartment | EC | gene rule | PMID
D-glucose-6-phosphate:NADP+ 1-oxidoreductase | NADP+ + D-Glucose 6-phosphate → NADPH + 3 H+, proton + Glucono-delta-lactone-6-phosphate | chloroplast | 1.1.1.49 | Lj1g3v3182280.1 or Lj1g3v4790930.1 or Lj3g3v2320690.1 | -
6-Phosphogluconolactonase | H2O, water + Glucono-delta-lactone-6-phosphate → H+, proton + 6-Phospho-D-gluconate | chloroplast | 3.1.1.31 | Lj1g3v0948710.1 or Lj1g3v1034270.2 | -
6PG dehydrogenase | NAD+ + 6-Phospho-D-gluconate ⇌ NADH + CO2, carbon dioxide + Ribulose 5-phosphate | chloroplast | 1.1.1.44 | Lj4g3v3002490.1 | -
6PG dehydrogenase | NADP+ + 6-Phospho-D-gluconate ⇌ NADPH + CO2, carbon dioxide + Ribulose 5-phosphate | chloroplast | 1.1.1.44 | Lj4g3v3002490.1 | -

Genes: Lj1g3v3182280.1, Lj1g3v4790930.1, Lj3g3v2320690.1, Lj4g3v3002490.1, Lj1g3v0948710.1, Lj1g3v1034270.2

Subsystem: MetaCyc:pentose phosphate pathway (oxidative branch) I